Citric Acid Cycle in Blattabacterium sp Cryptocercus punctulatus str Cpu
Subsystem of EMBL GEMs Blattabacterium sp Cryptocercus punctulatus str Cpu, a genome-scale metabolic model of Blattabacterium sp Cryptocercus punctulatus str Cpu. It holds 9 reactions and 12 genes.
The model file names no subsystems; reactions are grouped by the subsystem or pathway that their identifiers have in BiGG, VMH, KEGG or MetaCyc, so a group may be only a fragment of its pathway.

- Coenzyme A + S Succinyldihydrolipoamide → Succinyl-CoA + Dihydrolipoamide in the cytosol. Oxoglutarate dehydrogenase (dihydrolipoamide S-succinyltransferase) (EC 2.3.1.61), encoded by WP_014245969.1 or WP_014246479.1.
- ATP + Coenzyme A + Succinate ⇌ ADP + Phosphate + Succinyl-CoA in the cytosol. Succinyl-CoA synthetase (ADP-forming) (EC 6.2.1.5), encoded by WP_014245996.1 and WP_014246475.1.
- Fumarate + H2O ⇌ L-Malate in the cytosol. Fumarase (EC 4.2.1.2), encoded by WP_014246429.1.
- L-Malate + Nicotinamide adenine dinucleotide ⇌ H+ + Nicotinamide adenine dinucleotide - reduced + Oxaloacetate in the cytosol. Malate dehydrogenase (EC 1.1.1.37), encoded by WP_014246496.1.
- Acetyl-CoA + H2O + Oxaloacetate → Citrate + Coenzyme A + H+ in the cytosol. Citrate synthase (EC 2.3.3.3), encoded by WP_014246433.1.
- Citrate ⇌ Isocitrate in the cytosol. Aconitase (EC 4.2.1.3), encoded by WP_014245976.1.
- Isocitrate + Nicotinamide adenine dinucleotide phosphate ⇌ 2-Oxoglutarate + CO2 + Nicotinamide adenine dinucleotide phosphate - reduced in the cytosol. Isocitrate dehydrogenase (NADP) (EC 1.1.1.42), encoded by WP_014246205.1.
- 2-Oxoglutarate + Coenzyme A + Nicotinamide adenine dinucleotide → CO2 + Nicotinamide adenine dinucleotide - reduced + Succinyl-CoA in the cytosol. 2-Oxogluterate dehydrogenase (EC 2.3.1.61), encoded by WP_014246088.1 and WP_014246479.1 and WP_014246480.1.
- 2-Oxoglutarate + H+ → CO2 + Succinic semialdehyde in the cytosol. 2 oxoglutarate decarboxylase (EC 4.1.1.71), encoded by WP_014246011.1 or WP_014246480.1.